Porphyrin and chlorophyll metabolism in Gardnerella vaginalis
Subsystem of 2702.525 (emmamglass/bacterialvaginosis_interactions), a genome-scale metabolic model of Gardnerella vaginalis. It holds 8 reactions and 10 genes.
The model file names no subsystems; reactions are grouped by the subsystem or pathway that their identifiers have in BiGG, VMH, KEGG or MetaCyc, so a group may be only a fragment of its pathway.
Gene identifiers with a prefix, such as ckp:ckrop_1905, appear to be sequence matches in KEGG and can belong to other species.

1. (S)-4-Amino-5-oxopentanoate 4,5-aminomutase, EC 5.4.3.8
   L-Glutamate1-semialdehyde ⇌ 5-Aminolevulinate  (cytosol)
   Genes: ckp:ckrop_1905

2. Anaerobic Cobalt Chelatase, EC 4.99.1.3
   Co2+ + Sirohydrochlorin ⇌ Cobalt-precorrin 2 + 2 H+  (cytosol)
   Genes: kal:KALB_1452

3. Magnesium-protoporphyrin IX chelatase, EC 6.6.1.1
   Mg + Protoporphyrin + H2O + ATP ⇌ Mg-protoporphyrin IX + ADP + Phosphate + 3 H+  (cytosol)
   Genes: ssan:NX02_18490 or mka:MK0192

4. S-Adenosyl-L-Methionine:Cobalt-Precorrin-5B (C1)-Methyltransferase, EC 2.1.1.195
   Cobalt-precorrin 5B + S-Adenosyl-L-methionine ⇌ Cobalt-precorrin 6 + S-Adenosyl-homocysteine + H+  (cytosol)
   Genes: fpr:FP2_02770 or pth:PTH_0951 or fpra:CG447_11805

5. Coproporphyrinogen-Iii:S-Adenosyl-L-Methionine Oxidoreductase(Decarboxylating), EC 1.3.98.3, 1.3.99.22
   CoproporphyrinogenIII + 2 S-Adenosyl-L-methionine ⇌ ProtoporphyrinogenIX + 2 5'-Deoxyadenosine + 2 CO2 + 2 L-Methionine  (cytosol)
   Genes: sth:STH483

6. adenosylcobyric acid synthase (glutamine-hydrolysing), EC 6.3.5.10
   Adenosyl cobyrinate diamide + 4 H2O + 4 ATP + 4 L-Glutamine ⇌ Adenosylcobyric acid + 4 ADP + 4 Phosphate + 4 L-Glutamate + 4 H+  (cytosol)
   Genes: dor:Desor_2793

7. 3-vinylbacteriochlorophyllide-a:ferredoxin oxidoreductase
   Chlorophyllide + 2 H+ + Reducedferredoxin ⇌ 2-deacetyl-2-vinyl bacteriochlorophyllide a + Oxidizedferredoxin  (cytosol)
   Genes: paa:Paes_1535

8. 3-hydroxyethylbacteriochlorophyllide-a:ferredoxin oxidoreductase
   2-devinyl-2-hydroxyethylchlorophyllide a + 2 H+ + Reducedferredoxin ⇌ 3-Hydroxyethylbacteriochlorophyllide a + Oxidizedferredoxin  (cytosol)
   Genes: paa:Paes_1535